One subsystem of Gut microbiome atlas model msp_0027, a genome-scale metabolic model of Parabacteroides merdae (metagenomic species pangenome msp_0027): 4 reactions.
The model file names no subsystems; reactions are grouped by the subsystem or pathway that their identifiers have in BiGG, VMH, KEGG or MetaCyc, so a group may be only a fragment of its pathway.

1. Carbonic acid hydro-lyase, EC 4.2.1.1
   H+ + H2CO3 <=> H2O + CO2  (cytosol)

2. Ammonia:(acceptor) oxidoreductase, EC 1.7.1.10, 1.7.99.1
   NADH + 2 H+ + Hydroxylamine => H2O + NAD + NH3  (cytosol)

3. ATP:carbamate phosphotransferase, EC 2.7.2.2
   ADP + Carbamoylphosphate => ATP + H+ + Carbamate  (cytosol)

4. ethylnitronate:oxygen 2-oxidoreductase (nitrite-forming), EC 1.13.12.16
   O2 + FMNH2 + Ethylnitronate => H2O + FMN + Acetaldehyde + Nitrite  (cytosol)

Subsystem: Nitrogen metabolism